Ponti (uditakankananonononono/mega27-02-virtual-cell): One carbon pool by folate
Organism: an organism or community that the file does not name
3 reactions and 1 gene.
The model file names no subsystems; reactions are grouped by the subsystem or pathway that their identifiers have in BiGG, VMH, KEGG or MetaCyc, so a group may be only a fragment of its pathway.

1. Dihydrofolate reductase (NAD+), EC 1.5.1.3
   7,8-Dihydrofolate + H+ + NADH => NAD+ + 5,6,7,8-Tetrahydrofolate  (cytosol)

2. Glycine cleavage complex, EC 2.1.2.10
   S Aminomethyldihydrolipoylprotein CH6NS2X + 5,6,7,8-Tetrahydrofolate => Dihydrolipolprotein H2S2X + 5,10-Methylenetetrahydrofolate + Ammonium  (cytosol)
   Genes: CA264_00210

3. FGFT_1
   N1-(5-Phospho-D-ribosyl)glycinamide + H2O + 5,10-Methenyltetrahydrofolate => N2-Formyl-N1-(5-phospho-D-ribosyl)glycinamide + 2 H+ + 5,6,7,8-Tetrahydrofolate  (cytosol)